AGORA2 Staphylococcus aureus subsp aureus 21283: Phenylalanine metabolism
Organism: Staphylococcus aureus subsp aureus 21283
11 reactions and 12 genes.

- D-Erythrose 4-phosphate + H2O + Phosphoenolpyruvate => 2-Dehydro-3-deoxy-D-arabino-heptonate 7-phosphate + phosphate in the cytosol. 3-deoxy-D-arabino-heptulosonate 7-phosphate synthetase (EC 4.1.2.15), encoded by unknown genes and SA21283_RS13680.
- 2-Dehydro-3-deoxy-D-arabino-heptonate 7-phosphate => 3-Dehydroquinate + phosphate in the cytosol. 3-dehydroquinate synthase (EC 4.2.3.4), encoded by SA21283_RS15410.
- 3-Dehydroquinate => 3-Dehydroshikimate + H2O in the cytosol. 3-dehydroquinate dehydratase, irreversible (EC 4.2.1.10), encoded by SA21283_RS11785.
- 3-Dehydroshikimate + H+ + NADPH <=> NADP+ + Shikimate in the cytosol. shikimate dehydrogenase (EC 1.1.1.25), encoded by SA21283_RS16290.
- ATP + Shikimate => ADP + H+ + Shikimate 5-phosphate in the cytosol. shikimate kinase (EC 2.7.1.71), encoded by 904754.3.171_1.peg.
- Phosphoenolpyruvate + Shikimate 5-phosphate <=> 5-O-(1-Carboxyvinyl)-3-phosphoshikimate + phosphate in the cytosol. 3-phosphoshikimate 1-carboxyvinyltransferase (EC 2.5.1.19), encoded by 904754.3.2218_6.peg.
- 5-O-(1-Carboxyvinyl)-3-phosphoshikimate => chorismate + phosphate in the cytosol. chorismate synthase (EC 4.2.3.5), encoded by 904754.3.2220_9.peg.
- chorismate => Prephenate in the cytosol. chorismate mutase (EC 5.4.99.5), encoded by 904754.3.1906_10.peg.
- L-Arogenate + Oxaloacetate <=> L-aspartate + Prephenate in the cytosol. L-arogenate:2-oxoglutarate aminotransferase (EC 2.6.1.57), encoded by 904754.3.1316_21.peg or 904754.3.1627_17.peg or 904754.3.689_21.peg.
- H+ + Prephenate => CO2 + H2O + keto-phenylpyruvate in the cytosol. prephenate dehydratase (EC 4.2.1.51), encoded by 904754.3.668_13.peg.
- 2-Oxoglutarate + L-phenylalanine <=> L-glutamate + keto-phenylpyruvate in the cytosol. Phenylalanine Transaminase (EC 2.6.1.1, 2.6.1.42, 2.6.1.5, 2.6.1.57, 2.6.1.58, 2.6.1.9), encoded by 904754.3.1316_21.peg or 904754.3.1627_17.peg or 904754.3.689_21.peg.

Genes: 904754.3.1906_10.peg, 904754.3.2220_9.peg, SA21283_RS13680, SA21283_RS15410, SA21283_RS11785, 904754.3.1316_21.peg, 904754.3.1627_17.peg, 904754.3.689_21.peg, 904754.3.668_13.peg, 904754.3.2218_6.peg, SA21283_RS16290, 904754.3.171_1.peg